One subsystem of 61647.65 (emmamglass/ProbioticsAndWomensHealth), a genome-scale metabolic model of Pluralibacter gergoviae: 3 reactions and 3 genes.
The model file names no subsystems; reactions are grouped by the subsystem or pathway that their identifiers have in BiGG, VMH, KEGG or MetaCyc, so a group may be only a fragment of its pathway.
Identifiers like pge:LG71_13505 are KEGG genes, often of other species, which seem to stand in for this genome's matching genes.

reaction | equation | compartment | EC | gene rule | PMID
Succinyl-CoA:citramalate CoA-transferase | S-Citramalate + Succinyl-CoA ⇌ L-Citramalyl-CoA + Succinate | cytosol | 2.8.3.7 | pge:LG71_13505 | -
Succinyl-CoA:citramalate CoA-transferase | Itaconate + Succinyl-CoA ⇌ Itaconyl-CoA + Succinate | cytosol | 2.8.3.20, 2.8.3.7 | pge:LG71_13505 | -
Itaconate--CoA ligase (ADP-forming) | ATP + CoA + Itaconate ⇌ ADP + Phosphate + Itaconyl-CoA | cytosol | 6.2.1.5 | pge:LG71_21255 or eec:EcWSU1_01276 | -

Genes: pge:LG71_13505, pge:LG71_21255, eec:EcWSU1_01276

Subsystem: C5-Branched dibasic acid metabolism